# Metabolic pathways - Francisella tularensis subsp. holarctica LVS (part 2 of 5)
KEGG pathway ftl01100
Organism: Francisella tularensis subsp. holarctica LVS (Prokaryotes > Bacteria > other Gammaproteobacteria > Francisella)
Derived from the reference map by orthology, which does not show that the pathway is active here.

Pentose phosphate pathway, non-oxidative phase, fructose-6P => ribose-5P (module M00007, complete in this genome)
Step 4: D-Xylulose 5-phosphate <=> D-Ribulose 5-phosphate. D-Ribulose 5-phosphate <=> D-Xylulose 5-phosphate (R01529, EC 5.1.3.1). Catalysed by ribulose-phosphate 3-epimerase: FTL_1432.
Step 5: D-Ribulose 5-phosphate <=> D-Ribose 5-phosphate. D-Ribose 5-phosphate <=> D-Ribulose 5-phosphate (R01056, EC 5.3.1.6). Catalysed by ribose 5-phosphate isomerase A: FTL_0736.

Coenzyme A biosynthesis, pantothenate => CoA (module M00120, complete in this genome)
Step 1: Pantothenate <=> D-4'-Phosphopantothenate. ATP + Pantothenate <=> ADP + D-4'-Phosphopantothenate (R03018, EC 2.7.1.33). Catalysed by type III pantothenate kinase: FTL_0671, FTL_1665.
Step 2: D-4'-Phosphopantothenate <=> (R)-4'-Phosphopantothenoyl-L-cysteine. CTP + D-4'-Phosphopantothenate + L-Cysteine <=> CMP + Diphosphate + (R)-4'-Phosphopantothenoyl-L-cysteine (R04231, EC 6.3.2.5). Catalysed by phosphopantothenoylcysteine decarboxylase / phosphopantothenate---cysteine ligase: FTL_0808.
Step 3: (R)-4'-Phosphopantothenoyl-L-cysteine <=> Pantetheine 4'-phosphate. (R)-4'-Phosphopantothenoyl-L-cysteine <=> Pantetheine 4'-phosphate + CO2 (R03269, EC 4.1.1.36). Catalysed by phosphopantothenoylcysteine decarboxylase / phosphopantothenate---cysteine ligase: FTL_0808.
Step 4: Pantetheine 4'-phosphate <=> Dephospho-CoA. ATP + Pantetheine 4'-phosphate <=> Diphosphate + Dephospho-CoA (R03035, EC 2.7.7.3). Catalysed by pantetheine-phosphate adenylyltransferase: FTL_1330.
Step 5: Dephospho-CoA <=> CoA. ATP + Dephospho-CoA <=> ADP + CoA (R00130, EC 2.7.1.24). Catalysed by dephospho-CoA kinase: FTL_0307.

Biotin biosynthesis, pimeloyl-ACP/CoA => biotin (module M00123, complete in this genome)
Step 1: Pimeloyl-[acyl-carrier protein] <=> 8-Amino-7-oxononanoate. Pimeloyl-[acyl-carrier protein] + L-Alanine <=> 8-Amino-7-oxononanoate + Acyl-carrier protein + CO2 (R10124, EC 2.3.1.47). Catalysed by 8-amino-7-oxononanoate synthase: FTL_1273.
Step 2: New starting compound: Pimeloyl-CoA <=> 8-Amino-7-oxononanoate. Pimeloyl-CoA + L-Alanine <=> 8-Amino-7-oxononanoate + CoA + CO2 (R03210, EC 2.3.1.47). Catalysed by 8-amino-7-oxononanoate synthase: FTL_1273.
Step 3: 8-Amino-7-oxononanoate <=> 7,8-Diaminononanoate. S-Adenosyl-L-methionine + 8-Amino-7-oxononanoate <=> S-Adenosyl-4-methylthio-2-oxobutanoate + 7,8-Diaminononanoate (R03231, EC 2.6.1.62). Catalysed by adenosylmethionine---8-amino-7-oxononanoate aminotransferase: FTL_1271.
Step 4: 7,8-Diaminononanoate <=> Dethiobiotin. ATP + 7,8-Diaminononanoate + CO2 <=> ADP + Orthophosphate + Dethiobiotin (R03182, EC 6.3.3.3). Catalysed by dethiobiotin synthetase: FTL_1275.
Step 5: Dethiobiotin <=> Biotin. Dethiobiotin + Sulfur donor + 2 S-Adenosyl-L-methionine + 2 e- + 2 H+ <=> Biotin + 2 L-Methionine + 2 5'-Deoxyadenosine (R01078, EC 2.8.1.6). Catalysed by biotin synthase: FTL_1272.

Adenine ribonucleotide biosynthesis, IMP => ADP,ATP (module M00049, complete in this genome)
Step 1: IMP <=> N6-(1,2-Dicarboxyethyl)-AMP. GTP + IMP + L-Aspartate <=> GDP + Orthophosphate + N6-(1,2-Dicarboxyethyl)-AMP (R01135, EC 6.3.4.4). Catalysed by adenylosuccinate synthase: FTL_1930.
Step 2: N6-(1,2-Dicarboxyethyl)-AMP <=> AMP. N6-(1,2-Dicarboxyethyl)-AMP <=> Fumarate + AMP (R01083, EC 4.3.2.2). Catalysed by adenylosuccinate lyase: FTL_1850.
Step 3: AMP <=> ADP. ATP + AMP <=> 2 ADP (R00127, EC 2.7.4.3). Catalysed by adenylate kinase: FTL_0795.
Step 4: ADP <=> ATP. ATP + NDP <=> ADP + Nucleoside triphosphate (R00331, EC 2.7.4.6). Catalysed by nucleoside-diphosphate kinase: FTL_1310.

CMP-KDO biosynthesis, ribulose-5P => CMP-KDO (module M00063, complete in this genome)
Step 1: D-Ribulose 5-phosphate <=> D-Arabinose 5-phosphate. D-Arabinose 5-phosphate <=> D-Ribulose 5-phosphate (R01530, EC 5.3.1.13). Catalysed by arabinose-5-phosphate isomerase: FTL_1433.
Step 2: D-Arabinose 5-phosphate <=> 3-Deoxy-D-manno-octulosonate 8-phosphate. 3-Deoxy-D-manno-octulosonate 8-phosphate + Orthophosphate <=> Phosphoenolpyruvate + D-Arabinose 5-phosphate + H2O (R03254, EC 2.5.1.55). Catalysed by 2-dehydro-3-deoxyphosphooctonate aldolase (KDO 8-P synthase): FTL_1535.
Step 3: 3-Deoxy-D-manno-octulosonate 8-phosphate <=> 3-Deoxy-D-manno-octulosonate. 3-Deoxy-D-manno-octulosonate 8-phosphate + H2O <=> 3-Deoxy-D-manno-octulosonate + Orthophosphate (R03350, EC 3.1.3.45). Catalysed by 3-deoxy-D-manno-octulosonate 8-phosphate phosphatase (KDO 8-P phosphatase): FTL_1062.
Step 4: 3-Deoxy-D-manno-octulosonate <=> CMP-3-deoxy-D-manno-octulosonate. CTP + 3-Deoxy-D-manno-octulosonate <=> Diphosphate + CMP-3-deoxy-D-manno-octulosonate (R03351, EC 2.7.7.38). Catalysed by 3-deoxy-manno-octulosonate cytidylyltransferase (CMP-KDO synthetase): FTL_1399.

Glycine cleavage system (module M00621, complete in this genome)
Step 1: Glycine + Lipoylprotein <=> [Protein]-S8-aminomethyldihydrolipoyllysine + CO2 (R03425, EC 1.4.4.2). Catalysed by glycine cleavage system P protein (glycine dehydrogenase) subunit 1: FTL_0479; glycine cleavage system P protein (glycine dehydrogenase) subunit 2: FTL_0480.
Step 2: [Protein]-S8-aminomethyldihydrolipoyllysine + Tetrahydrofolate <=> Dihydrolipoylprotein + 5,10-Methylenetetrahydrofolate + Ammonia (R04125, EC 2.1.2.10). Catalysed by glycine cleavage system T protein (aminomethyltransferase): FTL_0477.
Step 3: Dihydrolipoylprotein <=> Lipoylprotein. Dihydrolipoylprotein + NAD+ <=> Lipoylprotein + NADH + H+ (R03815, EC 1.8.1.4). Catalysed by dihydrolipoyl dehydrogenase: FTL_0311.
Step 4: From the substrate of step 2: Glycine + Tetrahydrofolate <=> Ammonia + 5,10-Methylenetetrahydrofolate. Glycine + Tetrahydrofolate + NAD+ <=> 5,10-Methylenetetrahydrofolate + Ammonia + CO2 + NADH + H+ (R01221, EC 1.4.1.27). Catalysed by glycine cleavage system P protein (glycine dehydrogenase) subunit 1: FTL_0479; glycine cleavage system P protein (glycine dehydrogenase) subunit 2: FTL_0480; dihydrolipoyl dehydrogenase: FTL_0311; glycine cleavage system T protein (aminomethyltransferase): FTL_0477; glycine cleavage system H protein: FTL_0478, FTL_1409.

Leucine biosynthesis, 2-oxoisovalerate => 2-oxoisocaproate (module M00432, complete in this genome)
Step 1: 3-Methyl-2-oxobutanoic acid + Acetyl-CoA <=> alpha-Isopropylmalate. alpha-Isopropylmalate + CoA <=> Acetyl-CoA + 3-Methyl-2-oxobutanoic acid + H2O (R01213, EC 2.3.3.13). Catalysed by 2-isopropylmalate synthase: FTL_0129, FTL_0130.
Step 2: alpha-Isopropylmalate => (2R,3S)-3-Isopropylmalate. alpha-Isopropylmalate <=> 2-Isopropylmaleate + H2O (R03968, EC 4.2.1.33). Catalysed by 3-isopropylmalate/(R)-2-methylmalate dehydratase large subunit: FTL_1889; 3-isopropylmalate/(R)-2-methylmalate dehydratase small subunit: FTL_1888. Then: (2R,3S)-3-Isopropylmalate <=> 2-Isopropylmaleate + H2O (R04001, EC 4.2.1.33). Catalysed by 3-isopropylmalate/(R)-2-methylmalate dehydratase large subunit: FTL_1889; 3-isopropylmalate/(R)-2-methylmalate dehydratase small subunit: FTL_1888.
Step 3: (2R,3S)-3-Isopropylmalate <=> 4-Methyl-2-oxopentanoate. (2R,3S)-3-Isopropylmalate + NAD+ <=> (2S)-2-Isopropyl-3-oxosuccinate + NADH + H+ (R04426, EC 1.1.1.85). Catalysed by 3-isopropylmalate dehydrogenase: FTL_1887. Then: 4-Methyl-2-oxopentanoate + CO2 <=> (2S)-2-Isopropyl-3-oxosuccinate (R01652). Non-enzymatic.

Fatty acid biosynthesis, initiation (module M00082, complete in this genome)
Step 1: Acetyl-CoA <=> Malonyl-CoA. ATP + Acetyl-CoA + HCO3- <=> ADP + Orthophosphate + Malonyl-CoA (R00742, EC 6.4.1.2). Catalysed by acetyl-CoA carboxylase, biotin carboxylase subunit: FTL_1591; acetyl-CoA carboxylase carboxyl transferase subunit alpha: FTL_0295; acetyl-CoA carboxylase carboxyl transferase subunit beta: FTL_1309; acetyl-CoA carboxylase biotin carboxyl carrier protein: FTL_1592.
Step 2: Malonyl-CoA <=> Malonyl-[acyl-carrier protein]. Malonyl-CoA + Acyl-carrier protein <=> CoA + Malonyl-[acyl-carrier protein] (R01626, EC 2.3.1.39). Catalysed by [acyl-carrier-protein] S-malonyltransferase: FTL_1140.
Step 3: From the substrate of step 1: Acetyl-CoA <=> Acetyl-[acyl-carrier protein]. Reaction R01624. No gene is listed for this step.
Step 4: Acetyl-[acyl-carrier protein] + Malonyl-[acyl-carrier protein] <=> Acetoacetyl-[acp]. Reaction R04355 (FTL_1137), as in step 1 of module M00083.
* Alternative to steps 3-4: Acetyl-CoA + Malonyl-[acyl-carrier protein] <=> Acetoacetyl-[acp]. Acetyl-CoA + Malonyl-[acyl-carrier protein] <=> Acetoacetyl-[acp] + CoA + CO2 (R10707, EC 2.3.1.180). Catalysed by 3-oxoacyl-[acyl-carrier-protein] synthase III: FTL_1141.

Glycogen biosynthesis, glucose-1P => glycogen/starch (module M00854, complete in this genome)
Step 1: D-Glucose 1-phosphate <=> UDP-glucose. UTP + D-Glucose 1-phosphate <=> Diphosphate + UDP-glucose (R00289, EC 2.7.7.9). Catalysed by UTP--glucose-1-phosphate uridylyltransferase: FTL_1357.
Step 2: UDP-glucose <=> Amylose. Reaction R00292. No gene is listed for this step.
Step 3: From the substrate of step 1: D-Glucose 1-phosphate <=> ADP-glucose. ATP + D-Glucose 1-phosphate <=> Diphosphate + ADP-glucose (R00948, EC 2.7.7.27). Catalysed by glucose-1-phosphate adenylyltransferase: FTL_0485.
Step 4: ADP-glucose <=> Amylose. ADP-glucose + Amylose <=> ADP + Amylose (R02421, EC 2.4.1.21). Catalysed by starch synthase: FTL_0486.
Step 5: Amylose <=> Starch (R02110, EC 2.4.1.18). Catalysed by 1,4-alpha-glucan branching enzyme: FTL_0483.

Lipoic acid biosynthesis, plants and bacteria, octanoyl-ACP => dihydrolipoyl-E2/H (module M00881, complete in this genome)
Step 1: Octanoyl-[acp] <=> [Lipoyl-carrier protein E2]-N6-octanoyl-L-lysine. Octanoyl-[acp] + Lipoyl-carrier protein E2 <=> [Lipoyl-carrier protein E2]-N6-octanoyl-L-lysine + Acyl-carrier protein (R12427, EC 2.3.1.181). Catalysed by lipoyl(octanoyl) transferase: FTL_1058.
Step 2: [Lipoyl-carrier protein E2]-N6-octanoyl-L-lysine <=> Enzyme N6-(dihydrolipoyl)lysine. [Lipoyl-carrier protein E2]-N6-octanoyl-L-lysine + [Fe-S] cluster scaffold protein carrying a [4Fe-4S]2+ cluster + 2 S-Adenosyl-L-methionine + 2 Reduced [2Fe-2S] ferredoxin + 8 H+ <=> Enzyme N6-(dihydrolipoyl)lysine + [Fe-S] cluster scaffold protein + 2 Hydrogen sulfide + 4 Fe2+ + 2 L-Methionine + 2 5'-Deoxyadenosine + 2 Oxidized [2Fe-2S] ferredoxin (R12423, EC 2.8.1.8). Catalysed by lipoyl synthase: FTL_0927.
Step 3: From the substrate of step 1: Octanoyl-[acp] <=> [Glycine cleavage system H]-N6-octanoyl-L-lysine. Octanoyl-[acp] + Glycine cleavage system H <=> [Glycine cleavage system H]-N6-octanoyl-L-lysine + Acyl-carrier protein (R12428, EC 2.3.1.181). Catalysed by lipoyl(octanoyl) transferase: FTL_1058.
Step 4: [Glycine cleavage system H]-N6-octanoyl-L-lysine <=> Dihydrolipoylprotein. [Glycine cleavage system H]-N6-octanoyl-L-lysine + [Fe-S] cluster scaffold protein carrying a [4Fe-4S]2+ cluster + 2 S-Adenosyl-L-methionine + 2 Reduced [2Fe-2S] ferredoxin + 8 H+ <=> Dihydrolipoylprotein + [Fe-S] cluster scaffold protein + 2 Hydrogen sulfide + 4 Fe2+ + 2 L-Methionine + 2 5'-Deoxyadenosine + 2 Oxidized [2Fe-2S] ferredoxin (R12424, EC 2.8.1.8). Catalysed by lipoyl synthase: FTL_0927.

UDP-GalNAcA biosynthesis, UDP-GlcNAc => UDP-GalNAcA (module M01036, complete in this genome)
Step 1: UDP-N-acetyl-alpha-D-glucosamine <=> UDP-N-acetyl-2-amino-2-deoxy-D-glucuronate. UDP-N-acetyl-alpha-D-glucosamine + 2 NAD+ + H2O <=> UDP-N-acetyl-2-amino-2-deoxy-D-glucuronate + 2 NADH + 2 H+ (R00421, EC 1.1.1.136). Catalysed by UDP-N-acetyl-D-glucosamine/UDP-N-acetyl-D-galactosamine dehydrogenase: FTL_0596.
Step 2: UDP-N-acetyl-2-amino-2-deoxy-D-glucuronate <=> UDP-N-acetyl-D-galactosaminuronic acid (R08706, EC 5.1.3.45). Catalysed by UDP-N-acetylglucosamine/UDP-N-acetyl-alpha-D-glucosaminouronate 4-epimerase: FTL_0597.
Step 3: From the substrate of step 1: UDP-N-acetyl-alpha-D-glucosamine <=> UDP-N-acetyl-D-galactosamine (R00418, EC 5.1.3.7). Catalysed by UDP-N-acetylglucosamine/UDP-N-acetyl-alpha-D-glucosaminouronate 4-epimerase: FTL_0597.
Step 4: UDP-N-acetyl-D-galactosamine <=> UDP-N-acetyl-D-galactosaminuronic acid. UDP-N-acetyl-D-galactosamine + 2 NAD+ + H2O <=> UDP-N-acetyl-D-galactosaminuronic acid + 2 NADH + 2 H+ (R06894, EC 1.1.1.-). Catalysed by UDP-N-acetyl-D-glucosamine/UDP-N-acetyl-D-galactosamine dehydrogenase: FTL_0596.

Serine biosynthesis, glycerate-3P => serine (module M00020, complete in this genome)
Step 1: 3-Phospho-D-glycerate <=> 3-Phosphonooxypyruvate. 3-Phospho-D-glycerate + NAD+ <=> 3-Phosphonooxypyruvate + NADH + H+ (R01513, EC 1.1.1.95). Catalysed by D-3-phosphoglycerate dehydrogenase / 2-oxoglutarate reductase: FTL_0714.
Step 2: 3-Phosphonooxypyruvate <=> O-Phospho-L-serine. O-Phospho-L-serine + 2-Oxoglutarate <=> 3-Phosphonooxypyruvate + L-Glutamate (R04173, EC 2.6.1.52). Catalysed by phosphoserine aminotransferase: FTL_1018.
Step 3: O-Phospho-L-serine <=> L-Serine. O-Phospho-L-serine + H2O <=> L-Serine + Orthophosphate (R00582, EC 3.1.3.3). Catalysed by phosphoserine phosphatase: FTL_1343, FTL_1344.

UDP-Glc biosynthesis, Glc => UDP-Glc (module M00549, complete in this genome)
Step 1: alpha-D-Glucose <=> alpha-D-Glucose 6-phosphate. ATP + alpha-D-Glucose <=> ADP + alpha-D-Glucose 6-phosphate (R01786, EC 2.7.1.2). Catalysed by glucokinase: FTL_0404; glucokinase: FTL_1277.
Step 2: alpha-D-Glucose 6-phosphate <=> D-Glucose 1-phosphate. D-Glucose 1-phosphate <=> alpha-D-Glucose 6-phosphate (R00959, EC 5.4.2.2). Catalysed by phosphoglucomutase: FTL_0484.
Step 3: D-Glucose 1-phosphate <=> UDP-glucose. Reaction R00289 (FTL_1357), as in step 1 of module M00854.

Phosphatidylethanolamine (PE) biosynthesis, PA => PS => PE (module M00093, complete in this genome)
Step 1: Phosphatidate <=> CDP-diacylglycerol. CTP + Phosphatidate <=> Diphosphate + CDP-diacylglycerol (R01799, EC 2.7.7.41). Catalysed by phosphatidate cytidylyltransferase: FTL_0229.
Step 2: CDP-diacylglycerol <=> Phosphatidylserine. CDP-diacylglycerol + L-Serine <=> CMP + Phosphatidylserine (R01800, EC 2.7.8.8). Catalysed by CDP-diacylglycerol---serine O-phosphatidyltransferase: FTL_0329.
Step 3: Phosphatidylserine <=> Phosphatidylethanolamine. Phosphatidylserine <=> Phosphatidylethanolamine + CO2 (R02055, EC 4.1.1.65). Catalysed by phosphatidylserine decarboxylase: FTL_0450.

GDP-Man biosynthesis, Fru-6P => GDP-Man (module M01000, complete in this genome)
Step 1: D-Fructose 6-phosphate <=> D-Mannose 6-phosphate. D-Mannose 6-phosphate <=> D-Fructose 6-phosphate (R00772, EC 5.3.1.8). Catalysed by mannose-6-phosphate isomerase: FTL_0383.
Step 2: D-Mannose 6-phosphate <=> D-Mannose 1-phosphate (R01818, EC 5.4.2.8). Catalysed by phosphomannomutase: FTL_0609.
Step 3: D-Mannose 1-phosphate <=> GDP-mannose. GTP + D-Mannose 1-phosphate <=> Diphosphate + GDP-mannose (R00885, EC 2.7.7.13). Catalysed by mannose-1-phosphate guanylyltransferase: FTL_0608.

Glutathione biosynthesis, glutamate => glutathione (module M00118, complete in this genome)
Step 1: L-Glutamate <=> gamma-L-Glutamyl-L-cysteine. ATP + L-Glutamate + L-Cysteine <=> ADP + Orthophosphate + gamma-L-Glutamyl-L-cysteine (R00894, EC 6.3.2.2). Catalysed by glutamate---cysteine ligase: FTL_1304.
Step 2: gamma-L-Glutamyl-L-cysteine <=> Glutathione. ATP + gamma-L-Glutamyl-L-cysteine + Glycine <=> ADP + Orthophosphate + Glutathione (R00497, EC 6.3.2.3). Catalysed by glutathione synthase: FTL_1284.

UDP-Gal biosynthesis, Gal => UDP-Gal (module M00554, complete in this genome)
Step 1: alpha-D-Galactose <=> alpha-D-Galactose 1-phosphate. ATP + alpha-D-Galactose <=> ADP + alpha-D-Galactose 1-phosphate (R01092, EC 2.7.1.6). Catalysed by galactokinase: FTL_1397.
Step 2: alpha-D-Galactose 1-phosphate <=> UDP-alpha-D-galactose. UDP-glucose + alpha-D-Galactose 1-phosphate <=> D-Glucose 1-phosphate + UDP-alpha-D-galactose (R00955, EC 2.7.7.12). Catalysed by UDPglucose--hexose-1-phosphate uridylyltransferase: FTL_1396.

Phosphate acetyltransferase-acetate kinase pathway, acetyl-CoA => acetate (module M00579, complete in this genome)
Step 1: Acetyl-CoA <=> Acetyl phosphate. Acetyl-CoA + Orthophosphate <=> CoA + Acetyl phosphate (R00230, EC 2.3.1.8). Catalysed by phosphate acetyltransferase: FTL_0016.
Step 2: Acetyl phosphate <=> Acetate. ATP + Acetate <=> ADP + Acetyl phosphate (R00315, EC 2.7.2.1). Catalysed by acetate kinase: FTL_0015.

Glycogen degradation, glycogen => glucose-6P (module M00855, complete in this genome)
Step 1: Starch <=> D-Glucose 1-phosphate. Starch + Orthophosphate <=> Amylose + D-Glucose 1-phosphate (R02111, EC 2.4.1.1). Catalysed by glycogen phosphorylase: FTL_0487; 4-alpha-glucanotransferase: FTL_0488; pullulanase: FTL_0482.
Step 2: D-Glucose 1-phosphate <=> D-Glucose 6-phosphate (R08639, EC 5.4.2.2). Catalysed by phosphoglucomutase: FTL_0484.

Proline degradation, proline => glutamate (module M00970, complete in this genome)
Step 1: L-Proline <=> (S)-1-Pyrroline-5-carboxylate. L-Proline + Quinone <=> (S)-1-Pyrroline-5-carboxylate + Hydroquinone (R01253, EC 1.5.5.2). Catalysed by RHH-type transcriptional regulator, proline utilization regulon repressor / proline dehydrogenase / delta 1-pyrroline-5-carboxylate dehydrogenase: FTL_0805.
Step 2: (S)-1-Pyrroline-5-carboxylate <=> L-Glutamate 5-semialdehyde. L-Glutamate 5-semialdehyde <=> (S)-1-Pyrroline-5-carboxylate + H2O (R03314). Non-enzymatic.
Step 3: L-Glutamate 5-semialdehyde <=> L-Glutamate. L-Glutamate 5-semialdehyde + NADP+ + H2O <=> L-Glutamate + NADPH + H+ (R13148, EC 1.2.1.88). Catalysed by RHH-type transcriptional regulator, proline utilization regulon repressor / proline dehydrogenase / delta 1-pyrroline-5-carboxylate dehydrogenase: FTL_0805.

beta-Oxidation (module M00087, partly present)
Step 1: Palmitoyl-CoA <=> trans-Hexadec-2-enoyl-CoA. Palmitoyl-CoA + FAD <=> trans-Hexadec-2-enoyl-CoA + FADH2 (R01279, EC 1.3.99.-). Catalysed by acyl-CoA dehydrogenase: FTL_0585.
Step 2: trans-Hexadec-2-enoyl-CoA <=> (S)-3-Hydroxyhexadecanoyl-CoA. Reaction R04738. No gene is listed for this step.
Step 3: (S)-3-Hydroxyhexadecanoyl-CoA <=> 3-Oxopalmitoyl-CoA. (S)-3-Hydroxyhexadecanoyl-CoA + NAD+ <=> 3-Oxopalmitoyl-CoA + NADH + H+ (R04737, EC 1.1.1.35). Catalysed by 3-hydroxyacyl-CoA dehydrogenase: FTL_0584.
Step 4: 3-Oxopalmitoyl-CoA <=> Tetradecanoyl-CoA + Acetyl-CoA. Tetradecanoyl-CoA + Acetyl-CoA <=> CoA + 3-Oxopalmitoyl-CoA (R03991, EC 2.3.1.16). Catalysed by acetyl-CoA acyltransferase: FTL_0583.
Step 5: Tetradecanoyl-CoA <=> trans-Tetradec-2-enoyl-CoA. Tetradecanoyl-CoA + FAD <=> trans-Tetradec-2-enoyl-CoA + FADH2 (R03990, EC 1.3.99.-). Catalysed by acyl-CoA dehydrogenase: FTL_0585.
Step 6: trans-Tetradec-2-enoyl-CoA <=> (S)-3-Hydroxytetradecanoyl-CoA. Reaction R04740. No gene is listed for this step.
Step 7: (S)-3-Hydroxytetradecanoyl-CoA <=> 3-Oxotetradecanoyl-CoA. (S)-3-Hydroxytetradecanoyl-CoA + NAD+ <=> 3-Oxotetradecanoyl-CoA + NADH (R04739, EC 1.1.1.35). Catalysed by 3-hydroxyacyl-CoA dehydrogenase: FTL_0584.
Step 8: 3-Oxotetradecanoyl-CoA <=> Lauroyl-CoA + Acetyl-CoA. Lauroyl-CoA + Acetyl-CoA <=> CoA + 3-Oxotetradecanoyl-CoA (R03858, EC 2.3.1.16). Catalysed by acetyl-CoA acyltransferase: FTL_0583.
Step 9: Lauroyl-CoA <=> 2-trans-Dodecenoyl-CoA. Lauroyl-CoA + FAD <=> 2-trans-Dodecenoyl-CoA + FADH2 (R03857, EC 1.3.99.-). Catalysed by acyl-CoA dehydrogenase: FTL_0585.
Step 10: 2-trans-Dodecenoyl-CoA <=> (S)-3-Hydroxydodecanoyl-CoA. Reaction R04170. No gene is listed for this step.
Step 11: (S)-3-Hydroxydodecanoyl-CoA <=> 3-Oxododecanoyl-CoA. (S)-3-Hydroxydodecanoyl-CoA + NAD+ <=> 3-Oxododecanoyl-CoA + NADH + H+ (R04741, EC 1.1.1.35). Catalysed by 3-hydroxyacyl-CoA dehydrogenase: FTL_0584.
Step 12: 3-Oxododecanoyl-CoA <=> Decanoyl-CoA + Acetyl-CoA. Decanoyl-CoA + Acetyl-CoA <=> CoA + 3-Oxododecanoyl-CoA (R04742, EC 2.3.1.16). Catalysed by acetyl-CoA acyltransferase: FTL_0583.
Step 13: Decanoyl-CoA <=> trans-Dec-2-enoyl-CoA. Decanoyl-CoA + FAD <=> trans-Dec-2-enoyl-CoA + FADH2 (R04754, EC 1.3.99.-). Catalysed by acyl-CoA dehydrogenase: FTL_0585.
Step 14: trans-Dec-2-enoyl-CoA <=> (S)-Hydroxydecanoyl-CoA. Reaction R04744. No gene is listed for this step.
Step 15: (S)-Hydroxydecanoyl-CoA <=> 3-Oxodecanoyl-CoA. (S)-Hydroxydecanoyl-CoA + NAD+ <=> 3-Oxodecanoyl-CoA + NADH + H+ (R04743, EC 1.1.1.35). Catalysed by 3-hydroxyacyl-CoA dehydrogenase: FTL_0584.
Step 16: 3-Oxodecanoyl-CoA <=> Octanoyl-CoA + Acetyl-CoA. Octanoyl-CoA + Acetyl-CoA <=> CoA + 3-Oxodecanoyl-CoA (R03778, EC 2.3.1.16). Catalysed by acetyl-CoA acyltransferase: FTL_0583.
Step 17: Octanoyl-CoA <=> trans-Oct-2-enoyl-CoA. Octanoyl-CoA + FAD <=> trans-Oct-2-enoyl-CoA + FADH2 (R03777, EC 1.3.99.-). Catalysed by acyl-CoA dehydrogenase: FTL_0585.
Step 18: trans-Oct-2-enoyl-CoA <=> (S)-3-Hydroxyoctanoyl-CoA. Reaction R04746. No gene is listed for this step.
Step 19: (S)-3-Hydroxyoctanoyl-CoA <=> 3-Oxooctanoyl-CoA. (S)-3-Hydroxyoctanoyl-CoA + NAD+ <=> 3-Oxooctanoyl-CoA + NADH + H+ (R04745, EC 1.1.1.35). Catalysed by 3-hydroxyacyl-CoA dehydrogenase: FTL_0584.
Step 20: 3-Oxooctanoyl-CoA <=> Hexanoyl-CoA + Acetyl-CoA. Hexanoyl-CoA + Acetyl-CoA <=> CoA + 3-Oxooctanoyl-CoA (R04747, EC 2.3.1.16). Catalysed by acetyl-CoA acyltransferase: FTL_0583.
Step 21: Hexanoyl-CoA <=> trans-Hex-2-enoyl-CoA. Hexanoyl-CoA + FAD <=> trans-Hex-2-enoyl-CoA + FADH2 (R04751, EC 1.3.99.-). Catalysed by acyl-CoA dehydrogenase: FTL_0585.
Step 22: trans-Hex-2-enoyl-CoA <=> (S)-Hydroxyhexanoyl-CoA. Reaction R04749. No gene is listed for this step.
Step 23: (S)-Hydroxyhexanoyl-CoA <=> 3-Oxohexanoyl-CoA. (S)-Hydroxyhexanoyl-CoA + NAD+ <=> 3-Oxohexanoyl-CoA + NADH + H+ (R04748, EC 1.1.1.35). Catalysed by 3-hydroxyacyl-CoA dehydrogenase: FTL_0584.
Step 24: 3-Oxohexanoyl-CoA <=> Butanoyl-CoA + Acetyl-CoA. Acetyl-CoA + Butanoyl-CoA <=> CoA + 3-Oxohexanoyl-CoA (R01177, EC 2.3.1.16). Catalysed by acetyl-CoA acyltransferase: FTL_0583.
Step 25: Butanoyl-CoA <=> Crotonoyl-CoA. Butanoyl-CoA + FAD <=> FADH2 + Crotonoyl-CoA (R01175, EC 1.3.99.-). Catalysed by acyl-CoA dehydrogenase: FTL_0585.
Step 26: Crotonoyl-CoA <=> (S)-3-Hydroxybutanoyl-CoA. Reaction R03026. No gene is listed for this step.
Step 27: (S)-3-Hydroxybutanoyl-CoA <=> Acetoacetyl-CoA. (S)-3-Hydroxybutanoyl-CoA + NAD+ <=> Acetoacetyl-CoA + NADH + H+ (R01975, EC 1.1.1.35). Catalysed by 3-hydroxyacyl-CoA dehydrogenase: FTL_0584.
Step 28: Acetoacetyl-CoA <=> Acetyl-CoA. 2 Acetyl-CoA <=> CoA + Acetoacetyl-CoA (R00238, EC 2.3.1.16). Catalysed by acetyl-CoA acyltransferase: FTL_0583.

Tetrahydrofolate biosynthesis, GTP => THF (module M00126, partly present)
Step 1: GTP <=> Formamidopyrimidine nucleoside triphosphate. GTP + H2O <=> Formamidopyrimidine nucleoside triphosphate (R00428, EC 3.5.4.16). Catalysed by GTP cyclohydrolase IA: FTL_1253.
Step 2: Formamidopyrimidine nucleoside triphosphate <=> 2,5-Diaminopyrimidine nucleoside triphosphate. Formamidopyrimidine nucleoside triphosphate + H2O <=> 2,5-Diaminopyrimidine nucleoside triphosphate + Formate (R05046, EC 3.5.4.16). Catalysed by GTP cyclohydrolase IA: FTL_1253.
Step 3: 2,5-Diaminopyrimidine nucleoside triphosphate <=> 2,5-Diamino-6-(5'-triphosphoryl-3',4'-trihydroxy-2'-oxopentyl)-amino-4-oxopyrimidine (R05048, EC 3.5.4.16). Catalysed by GTP cyclohydrolase IA: FTL_1253.
Step 4: 2,5-Diamino-6-(5'-triphosphoryl-3',4'-trihydroxy-2'-oxopentyl)-amino-4-oxopyrimidine <=> 7,8-Dihydroneopterin 3'-triphosphate. 7,8-Dihydroneopterin 3'-triphosphate + H2O <=> 2,5-Diamino-6-(5'-triphosphoryl-3',4'-trihydroxy-2'-oxopentyl)-amino-4-oxopyrimidine (R04639, EC 3.5.4.16). Catalysed by GTP cyclohydrolase IA: FTL_1253.
Step 5: 7,8-Dihydroneopterin 3'-triphosphate <=> Dihydroneopterin phosphate. Reaction R04638. No gene is listed for this step.
Step 6: Dihydroneopterin phosphate <=> 7,8-Dihydroneopterin. Reaction R04621. No gene is listed for this step.
Step 7: 7,8-Dihydroneopterin <=> 6-(Hydroxymethyl)-7,8-dihydropterin. 7,8-Dihydroneopterin <=> Glycolaldehyde + 6-(Hydroxymethyl)-7,8-dihydropterin (R03504, EC 4.1.2.25). Catalysed by 7,8-dihydroneopterin aldolase/epimerase/oxygenase: FTL_1264.
Step 8: 6-(Hydroxymethyl)-7,8-dihydropterin <=> 6-Hydroxymethyl-7,8-dihydropterin diphosphate. ATP + 6-(Hydroxymethyl)-7,8-dihydropterin <=> AMP + 6-Hydroxymethyl-7,8-dihydropterin diphosphate (R03503, EC 2.7.6.3). Catalysed by 2-amino-4-hydroxy-6-hydroxymethyldihydropteridine diphosphokinase / dihydropteroate synthase: FTL_1265.
Step 9: From the product of step 7: 6-(Hydroxymethyl)-7,8-dihydropterin <=> Dihydropteroate. 6-(Hydroxymethyl)-7,8-dihydropterin + 4-Aminobenzoate <=> Dihydropteroate + H2O (R03066, EC 2.5.1.15). Catalysed by 2-amino-4-hydroxy-6-hydroxymethyldihydropteridine diphosphokinase / dihydropteroate synthase: FTL_1265.
Step 10: From the product of step 8: 6-Hydroxymethyl-7,8-dihydropterin diphosphate <=> Dihydropteroate. 6-Hydroxymethyl-7,8-dihydropterin diphosphate + 4-Aminobenzoate <=> Diphosphate + Dihydropteroate (R03067, EC 2.5.1.15). Catalysed by 2-amino-4-hydroxy-6-hydroxymethyldihydropteridine diphosphokinase / dihydropteroate synthase: FTL_1265.
Step 11: Dihydropteroate <=> Dihydrofolate. ATP + Dihydropteroate + L-Glutamate <=> ADP + Orthophosphate + Dihydrofolate (R02237, EC 6.3.2.12, 6.3.2.17). Catalysed by dihydrofolate synthase / folylpolyglutamate synthase: FTL_1308.
Step 12: Dihydrofolate <=> Tetrahydrofolate. Tetrahydrofolate + NAD+ <=> Dihydrofolate + NADH + H+ (R00936, EC 1.5.1.3). Catalysed by dihydrofolate reductase: FTL_0223. Alternatively: Tetrahydrofolate + NADP+ <=> Dihydrofolate + NADPH + H+ (R00939, EC 1.5.1.3). Catalysed by dihydrofolate reductase: FTL_0223.

Valine/isoleucine biosynthesis, pyruvate => valine / 2-oxobutanoate => isoleucine (module M00019, partly present)
Step 1: Pyruvate <=> (S)-2-Acetolactate. (S)-2-Acetolactate + CO2 <=> 2 Pyruvate (R00226, EC 2.2.1.6). Catalysed by acetolactate synthase I/III small subunit: FTL_0915.
Step 2: (S)-2-Acetolactate <=> 3-Hydroxy-3-methyl-2-oxobutanoic acid (R05071, EC 1.1.1.86). Catalysed by ketol-acid reductoisomerase: FTL_0916.
Step 3: 3-Hydroxy-3-methyl-2-oxobutanoic acid => (R)-2,3-Dihydroxy-3-methylbutanoate. (R)-2,3-Dihydroxy-3-methylbutanoate + NADP+ <=> 3-Hydroxy-3-methyl-2-oxobutanoic acid + NADPH + H+ (R04440, EC 1.1.1.86). Catalysed by ketol-acid reductoisomerase: FTL_0916.
* Alternative to steps 2-3: (S)-2-Acetolactate => (R)-2,3-Dihydroxy-3-methylbutanoate. (R)-2,3-Dihydroxy-3-methylbutanoate + NADP+ <=> (S)-2-Acetolactate + NADPH + H+ (R04439, EC 1.1.1.86). Catalysed by ketol-acid reductoisomerase: FTL_0916.
Step 4: (R)-2,3-Dihydroxy-3-methylbutanoate <=> 3-Methyl-2-oxobutanoic acid. Reaction R04441. No gene is listed for this step.
Step 5: 3-Methyl-2-oxobutanoic acid <=> L-Valine. L-Valine + 2-Oxoglutarate <=> 3-Methyl-2-oxobutanoic acid + L-Glutamate (R01214, EC 2.6.1.42). Catalysed by branched-chain amino acid aminotransferase: FTL_0131.
Step 6: New starting compound: 2-Oxobutanoate <=> (S)-2-Aceto-2-hydroxybutanoate. Pyruvate + 2-Oxobutanoate <=> (S)-2-Aceto-2-hydroxybutanoate + CO2 (R08648, EC 2.2.1.6). Catalysed by acetolactate synthase I/III small subunit: FTL_0915.
Step 7: (S)-2-Aceto-2-hydroxybutanoate <=> (R)-3-Hydroxy-3-methyl-2-oxopentanoate (R05069, EC 1.1.1.86). Catalysed by ketol-acid reductoisomerase: FTL_0916.
Step 8: (R)-3-Hydroxy-3-methyl-2-oxopentanoate => (R)-2,3-Dihydroxy-3-methylpentanoate. (R)-2,3-Dihydroxy-3-methylpentanoate + NADP+ <=> (R)-3-Hydroxy-3-methyl-2-oxopentanoate + NADPH + H+ (R05068, EC 1.1.1.86). Catalysed by ketol-acid reductoisomerase: FTL_0916.
Step 9: (R)-2,3-Dihydroxy-3-methylpentanoate <=> (S)-3-Methyl-2-oxopentanoic acid. Reaction R05070. No gene is listed for this step.
Step 10: (S)-3-Methyl-2-oxopentanoic acid <=> L-Isoleucine. L-Isoleucine + 2-Oxoglutarate <=> (S)-3-Methyl-2-oxopentanoic acid + L-Glutamate (R02199, EC 2.6.1.42). Catalysed by branched-chain amino acid aminotransferase: FTL_0131.

KDO2-lipid A biosynthesis, Raetz pathway, LpxL-LpxM type (module M00060, partly present)
Step 1: UDP-N-acetyl-alpha-D-glucosamine <=> UDP-3-O-(3-hydroxytetradecanoyl)-N-acetylglucosamine. (3R)-3-Hydroxytetradecanoyl-[acyl-carrier protein] + UDP-N-acetyl-alpha-D-glucosamine <=> Acyl-carrier protein + UDP-3-O-(3-hydroxytetradecanoyl)-N-acetylglucosamine (R04567, EC 2.3.1.129). Catalysed by UDP-N-acetylglucosamine acyltransferase: FTL_0539.
Step 2: UDP-3-O-(3-hydroxytetradecanoyl)-N-acetylglucosamine <=> UDP-3-O-(3-hydroxytetradecanoyl)-D-glucosamine. UDP-3-O-(3-hydroxytetradecanoyl)-N-acetylglucosamine + H2O <=> UDP-3-O-(3-hydroxytetradecanoyl)-D-glucosamine + Acetate (R04587, EC 3.5.1.108). Catalysed by UDP-3-O-[3-hydroxymyristoyl] N-acetylglucosamine deacetylase: FTL_1906.
Step 3: UDP-3-O-(3-hydroxytetradecanoyl)-D-glucosamine <=> UDP-2,3-bis(3-hydroxytetradecanoyl)glucosamine. UDP-3-O-(3-hydroxytetradecanoyl)-D-glucosamine + (3R)-3-Hydroxytetradecanoyl-[acyl-carrier protein] <=> UDP-2,3-bis(3-hydroxytetradecanoyl)glucosamine + Acyl-carrier protein (R04550, EC 2.3.1.191). Catalysed by UDP-3-O-[3-hydroxymyristoyl] glucosamine N-acyltransferase: FTL_0196, FTL_0537.
Step 4: UDP-2,3-bis(3-hydroxytetradecanoyl)glucosamine <=> Lipid X. UDP-2,3-bis(3-hydroxytetradecanoyl)glucosamine + H2O <=> UMP + Lipid X (R04549, EC 3.6.1.54). Catalysed by UDP-2,3-diacylglucosamine hydrolase: FTL_0506.
Step 5: UDP-2,3-bis(3-hydroxytetradecanoyl)glucosamine + Lipid X <=> Lipid A disaccharide. UDP-2,3-bis(3-hydroxytetradecanoyl)glucosamine + Lipid X <=> UDP + Lipid A disaccharide (R04606, EC 2.4.1.182). Catalysed by lipid-A-disaccharide synthase: FTL_0540.
